One carbon pool by folate - Hyphomicrobium sp. 1Nfss2.1
KEGG pathway hyph00670
Organism: Hyphomicrobium sp. 1Nfss2.1 (Prokaryotes > Bacteria > Alphaproteobacteria > Hyphomicrobium)
Projected from a reference pathway through KEGG orthologs, so not all of it need apply to this organism.
Only part of this genome's gene assignments is listed here.
Class: Metabolism > Metabolism of cofactors and vitamins

C1-unit interconversion, prokaryotes (module M00140, partly present):
Step 1: Tetrahydrofolate <=> 5,10-Methylenetetrahydrofolate. Reaction R00945.
Step 2: 5,10-Methylenetetrahydrofolate <=> 5,10-Methenyltetrahydrofolate. 5,10-Methylenetetrahydrofolate + NADP+ <=> 5,10-Methenyltetrahydrofolate + NADPH (R01220, EC 1.5.1.5). Catalysed by methylenetetrahydrofolate dehydrogenase (NADP+) / methenyltetrahydrofolate cyclohydrolase: folD (HNF_0021), folD (HNF_2776).
Step 3: 5,10-Methenyltetrahydrofolate <=> 10-Formyltetrahydrofolate. 5,10-Methenyltetrahydrofolate + H2O <=> 10-Formyltetrahydrofolate + H+ (R01655, EC 3.5.4.9). Catalysed by methylenetetrahydrofolate dehydrogenase (NADP+) / methenyltetrahydrofolate cyclohydrolase: folD.
Step 4: 10-Formyltetrahydrofolate <=> Tetrahydrofolate. Tetrahydrofolate + Formate + ATP <=> ADP + Orthophosphate + 10-Formyltetrahydrofolate (R00943, EC 6.3.4.3). Catalysed by formate--tetrahydrofolate ligase: fhs (HNF_0022), fhs (HNF_2819).

Methionine degradation (module M00035, partly present):
Step 1: L-Methionine => S-Adenosyl-L-methionine. Orthophosphate + Diphosphate + S-Adenosyl-L-methionine <=> ATP + L-Methionine + H2O (R00177, EC 2.5.1.6). Catalysed by S-adenosylmethionine synthetase: metK (HNF_2251).
Step 2: S-Adenosyl-L-methionine => S-Adenosyl-L-homocysteine. Reaction R04858.
Step 3: S-Adenosyl-L-homocysteine => L-Homocysteine. S-Adenosyl-L-homocysteine + H2O <=> Adenosine + L-Homocysteine (R00192, EC 3.13.2.1). Catalysed by adenosylhomocysteinase: ahcY (HNF_1683).
Step 4: L-Serine + L-Homocysteine => L-Cystathionine. Reaction R01290.

Further reactions:
- Dihydrofolate <=> Tetrahydrofolate. Tetrahydrofolate + NAD+ <=> Dihydrofolate + NADH + H+ (R00936, EC 1.5.1.3). Catalysed by dihydrofolate reductase: HNF_1919.
- Dihydrofolate <=> Tetrahydrofolate. Tetrahydrofolate + NADP+ <=> Dihydrofolate + NADPH + H+ (R00939, EC 1.5.1.3). Catalysed by dihydrofolate reductase: HNF_1919.
- Folinic acid => 5,10-Methenyltetrahydrofolate. ATP + Folinic acid + H+ <=> ADP + Orthophosphate + 5,10-Methenyltetrahydrofolate (R02301, EC 6.3.3.2). Catalysed by 5-formyltetrahydrofolate cyclo-ligase: HNF_3658.
- 10-Formyltetrahydrofolate => Tetrahydrofolate. 10-Formyltetrahydrofolate + H2O <=> Formate + Tetrahydrofolate (R00944, EC 3.5.1.10). Catalysed by formyltetrahydrofolate deformylase: purU (HNF_0020).
- 10-Formyltetrahydrofolate <=> Tetrahydrofolate. 10-Formyltetrahydrofolate + 1-(5'-Phosphoribosyl)-5-amino-4-imidazolecarboxamide <=> Tetrahydrofolate + 1-(5'-Phosphoribosyl)-5-formamido-4-imidazolecarboxamide (R04560, EC 2.1.2.3). Catalysed by phosphoribosylaminoimidazolecarboxamide formyltransferase / IMP cyclohydrolase: purH (HNF_2303).
- Folate => Tetrahydrofolate. Tetrahydrofolate + 2 NAD+ <=> Folate + 2 NADH + 2 H+ (R00937, EC 1.5.1.3). Catalysed by dihydrofolate reductase: HNF_1919.
- Folate => Tetrahydrofolate. Tetrahydrofolate + 2 NADP+ <=> Folate + 2 NADPH + 2 H+ (R00940, EC 1.5.1.3). Catalysed by dihydrofolate reductase: HNF_1919.
- Folate <=> Dihydrofolate. Dihydrofolate + NAD+ <=> Folate + NADH + H+ (R02235, EC 1.5.1.3). Catalysed by dihydrofolate reductase: HNF_1919.
- Folate <=> Dihydrofolate. Dihydrofolate + NADP+ <=> Folate + NADPH + H+ (R02236, EC 1.5.1.3). Catalysed by dihydrofolate reductase: HNF_1919.

Other genes on the map:
- lpdA (HNF_0336): dihydrolipoyl dehydrogenase [K00382; EC 1.8.1.4]
- lpd (HNF_0613): dihydrolipoyl dehydrogenase [K00382; EC 1.8.1.4]
- HNF_1061: dihydrolipoyl dehydrogenase [K00382; EC 1.8.1.4]
- lpd (HNF_2403): dihydrolipoyl dehydrogenase [K00382; EC 1.8.1.4]
